Glycerophospholipid metabolism in Streptococcus thermophilus JIM 8232 (part 2 of 2)
Subsystem of AGORA2 Streptococcus thermophilus JIM 8232, a genome-scale metabolic model of Streptococcus thermophilus JIM 8232, version 2.01. It holds 169 reactions and 41 genes.

83. CDP-diacylglycerol synthetase (n-C12:0) (DASYN120), EC 2.7.7.41
   CTP + H+ + 1,2-didodecanoyl-sn-glycerol 3-phosphate => CDP-1,2-didodecanoylglycerol + Diphosphate  (cytosol)
   Genes: WP_014607913.1 or STH8232_RS01295

84. Phosphatidylglycerol synthase (n-C12:0) (PGSA120), EC 2.7.8.5
   CDP-1,2-didodecanoylglycerol + Glycerol 3-phosphate => CMP + H+ + Phosphatidylglycerophosphate (didodecanoyl, n-C12:0)  (cytosol)
   Genes: STH8232_RS09965 or pgsA [WP_002947777.1]

85. phosphatidylglycerol phosphate phosphatase (n-C14:0) (PGPP120), EC 3.1.3.27
   H2O + Phosphatidylglycerophosphate (didodecanoyl, n-C12:0) => Phosphatidylglycerol (didodecanoyl, n-C12:0) + phosphate  (cytosol)
   Genes: STH8232_RS01380

86. diacylglycerol kinase (n-C14:0) (DAGK140), EC 2.7.1.107
   1,2-Diacyl-sn-glycerol (ditetradecanoyl, n-C14:0) + ATP => ADP + H+ + 1,2-ditetradecanoyl-sn-glycerol 3-phosphate  (cytosol)
   Genes: WP_004196827.1 or STH8232_RS03555

87. diacylglycerol kinase (n-C14:1) (DAGK141), EC 2.7.1.107
   1,2-Diacyl-sn-glycerol (ditetradec-7-enoyl, n-C14:1) + ATP => ADP + H+ + 1,2-ditetradec-7-enoyl-sn-glycerol 3-phosphate  (cytosol)
   Genes: STH8232_RS03555 or WP_004196827.1

88. CDP-diacylglycerol synthetase (n-C14:1) (DASYN141), EC 2.7.7.41
   CTP + H+ + 1,2-ditetradec-7-enoyl-sn-glycerol 3-phosphate => CDP-1,2-ditetradec-7-enoylglycerol + Diphosphate  (cytosol)
   Genes: STH8232_RS01295 or WP_014607913.1

89. Phosphatidylglycerol synthase (n-C14:1) (PGSA141), EC 2.7.8.5
   CDP-1,2-ditetradec-7-enoylglycerol + Glycerol 3-phosphate => CMP + H+ + Phosphatidylglycerophosphate (ditetradec-7-enoyl, n-C14:1)  (cytosol)
   Genes: pgsA [WP_002947777.1] or STH8232_RS09965

90. phosphatidylglycerol phosphate phosphatase (n-C14:1) (PGPP141), EC 3.1.3.27
   H2O + Phosphatidylglycerophosphate (ditetradec-7-enoyl, n-C14:1) => Phosphatidylglycerol (ditetradec-7-enoyl, n-C14:1) + phosphate  (cytosol)
   Genes: STH8232_RS01380

91. diacylglycerol kinase (n-C16:0) (DAGK160), EC 2.7.1.107
   1,2-Diacyl-sn-glycerol (dihexadecanoyl, n-C16:0) + ATP => ADP + H+ + 1,2-dihexadecanoyl-sn-glycerol 3-phosphate  (cytosol)
   Genes: WP_004196827.1 or STH8232_RS03555

92. diacylglycerol kinase (n-C16:1) (DAGK161), EC 2.7.1.107
   1,2-Diacyl-sn-glycerol (dihexadec-9-enoyl, n-C16:1) + ATP => ADP + H+ + 1,2-dihexadec-9-enoyl-sn-glycerol 3-phosphate  (cytosol)
   Genes: WP_004196827.1 or STH8232_RS03555

93. CDP-diacylglycerol synthetase (n-C16:1) (DASYN161), EC 2.7.7.41
   CTP + H+ + 1,2-dihexadec-9-enoyl-sn-glycerol 3-phosphate => CDP-1,2-dihexadec-9-enoylglycerol + Diphosphate  (cytosol)
   Genes: STH8232_RS01295 or WP_014607913.1

94. Phosphatidylglycerol synthase (n-C16:1) (PGSA161), EC 2.7.8.5
   CDP-1,2-dihexadec-9-enoylglycerol + Glycerol 3-phosphate => CMP + H+ + Phosphatidylglycerophosphate (dihexadec-9-enoyl, n-C16:1)  (cytosol)
   Genes: pgsA [WP_002947777.1] or STH8232_RS09965

95. phosphatidylglycerol phosphate phosphatase (n-C16:1) (PGPP161), EC 3.1.3.27
   H2O + Phosphatidylglycerophosphate (dihexadec-9-enoyl, n-C16:1) => Phosphatidylglycerol (dihexadec-9-enoyl, n-C16:1) + phosphate  (cytosol)
   Genes: STH8232_RS01380

96. diacylglycerol kinase (n-C18:1) (DAGK181), EC 2.7.1.107
   1,2-Diacyl-sn-glycerol (dioctadec-11-enoyl, n-C18:1) + ATP => ADP + H+ + 1,2-dioctadec-11-enoyl-sn-glycerol 3-phosphate  (cytosol)
   Genes: STH8232_RS03555 or WP_004196827.1

97. CDP-diacylglycerol synthetase (n-C18:1) (DASYN181), EC 2.7.7.41
   CTP + H+ + 1,2-dioctadec-11-enoyl-sn-glycerol 3-phosphate => CDP-1,2-dioctadec-11-enoylglycerol + Diphosphate  (cytosol)
   Genes: WP_014607913.1 or STH8232_RS01295

98. Phosphatidylglycerol synthase (n-C18:1) (PGSA181), EC 2.7.8.5
   CDP-1,2-dioctadec-11-enoylglycerol + Glycerol 3-phosphate => CMP + H+ + Phosphatidylglycerophosphate (dioctadec-11-enoyl, n-C18:1)  (cytosol)
   Genes: pgsA [WP_002947777.1] or STH8232_RS09965

99. phosphatidylglycerol phosphate phosphatase (n-C18:1) (PGPP181), EC 3.1.3.27
   H2O + Phosphatidylglycerophosphate (dioctadec-11-enoyl, n-C18:1) => Phosphatidylglycerol (dioctadec-11-enoyl, n-C18:1) + phosphate  (cytosol)
   Genes: STH8232_RS01380

100. Ethanolamine-Phosphate Cytidylyltransferase (EPCTX), EC 2.7.7.14
   (2-Aminoethyl)phosphonate + CTP + H+ => CMP-2-aminoethylphosphonate + Diphosphate  (cytosol)
   Genes: STH8232_RS08045

101. Phosphatidylcholine:Sterol O-Acyltransferase (HMR_0634), EC 2.3.1.43
   cholesterol + Phosphatidylcholine => lysophosphatidylcholine + cholesterol ester  (cytosol)
   Genes: STH8232_RS00685 or WP_014621045.1

102. Lysolecithin 2,3-acylmutase (LPCHOL23AM)
   2-Acyl-Sn-Glycero-3-Phosphocholine <=> lysophosphatidylcholine  (cytosol)
   Genes: glmM [WP_011226155.1] or STH8232_RS06365

103. anteisopentadecanoyl-Diacylglycerol kinase (IAPDGK), EC 2.7.1.107
   1,2-Dianteisopentadecanoyl-sn-glycerol + ATP => ADP + H+ + 1,2-dianteisopentadecanoyl-sn-glycerol 3-phosphate (12-methyl-tetradecanoyl, anteiso-C15)  (cytosol)
   Genes: STH8232_RS03555 or WP_004196827.1

104. isohexadecanoyl-Diacylglycerol kinase (IHXDGK), EC 2.7.1.107
   1,2-Diisohexadecanoyl-sn-glycerol + ATP => ADP + H+ + 1,2-diisohexadecanoyl-sn-glycerol 3-phosphate (14-methyl-pentadecanoyl, iso-C16)  (cytosol)
   Genes: WP_004196827.1 or STH8232_RS03555

105. isopentadecanoyl-Diacylglycerol kinase (IPDGK), EC 2.7.1.107
   1,2-Diisopentadecanoyl-sn-glycerol + ATP => ADP + H+ + 1,2-diisopentadecanoyl-sn-glycerol 3-phosphate (13-methyl-tetradecanoyl, iso-C15)  (cytosol)
   Genes: STH8232_RS03555 or WP_004196827.1

106. isotetradecanoyl-Diacylglycerol kinase (ITDGK), EC 2.7.1.107
   1,2-Diisotetradecanoyl-sn-glycerol + ATP => ADP + H+ + 1,2-diisotetradecanoyl-sn-glycerol 3-phosphate (12-methyl-tridecanoyl, iso-C14)  (cytosol)
   Genes: WP_004196827.1 or STH8232_RS03555

107. Lysophospholipase L1 (2-acylglycerophosphoethanolamine, n-C12:0) (LPLIPAL1E120), EC 3.1.1.5
   1-Acyl-sn-glycero-3-phosphoethanolamine (n-C12:0) + H2O => laurate + sn-Glycero-3-phosphoethanolamine + H+  (cytosol)
   Genes: H0506_RS03075 [WP_011680924.1]

108. Lysophospholipase L1 (2-acylglycerophosphoethanolamine, n-C14:0) (LPLIPAL1E140), EC 3.1.1.5
   1-Acyl-sn-glycero-3-phosphoethanolamine (n-C14:0) + H2O => sn-Glycero-3-phosphoethanolamine + H+ + tetradecanoate (n-C14:0)  (cytosol)
   Genes: H0506_RS03075 [WP_011680924.1]

109. Lysophospholipase L1 (2-acylglycerophosphoethanolamine, n-C14:1) (LPLIPAL1E141), EC 3.1.1.5
   1-Acyl-sn-glycero-3-phosphoethanolamine (n-C14:1) + H2O => sn-Glycero-3-phosphoethanolamine + H+ + tetradecenoate (n-C14:1)  (cytosol)
   Genes: H0506_RS03075 [WP_011680924.1]

110. Lysophospholipase L1 (2-acylglycerophosphoethanolamine, n-C16:0) (LPLIPAL1E160), EC 3.1.1.5
   1-Acyl-sn-glycero-3-phosphoethanolamine (n-C16:0) + H2O => sn-Glycero-3-phosphoethanolamine + H+ + Hexadecanoate (n-C16:0)  (cytosol)
   Genes: H0506_RS03075 [WP_011680924.1]

111. Lysophospholipase L1 (2-acylglycerophosphoethanolamine, n-C16:1) (LPLIPAL1E161), EC 3.1.1.5
   1-Acyl-sn-glycero-3-phosphoethanolamine (n-C16:1) + H2O => sn-Glycero-3-phosphoethanolamine + H+ + Hexadecenoate (n-C16:1)  (cytosol)
   Genes: H0506_RS03075 [WP_011680924.1]

112. Lysophospholipase L1 (2-acylglycerophosphoethanolamine, n-C18:0) (LPLIPAL1E180), EC 3.1.1.5
   1-Acyl-sn-glycero-3-phosphoethanolamine (n-C18:0) + H2O => sn-Glycero-3-phosphoethanolamine + H+ + octadecanoate (n-C18:0)  (cytosol)
   Genes: H0506_RS03075 [WP_011680924.1]

113. Lysophospholipase L1 (2-acylglycerophosphoethanolamine, n-C18:1) (LPLIPAL1E181), EC 3.1.1.5
   1-Acyl-sn-glycero-3-phosphoethanolamine (n-C18:1) + H2O => sn-Glycero-3-phosphoethanolamine + H+ + octadecenoate (n-C18:1)  (cytosol)
   Genes: H0506_RS03075 [WP_011680924.1]

114. Lysophospholipase L1 (2-acylglycerophosphoglycerol, n-C12:0) (LPLIPAL1G120), EC 3.1.1.5
   1-Acyl-sn-glycero-3-phosphoglycerol (n-C12:0) + H2O => laurate + Glycerophosphoglycerol + H+  (cytosol)
   Genes: H0506_RS03075 [WP_011680924.1]

115. Lysophospholipase L1 (2-acylglycerophosphoglycerol, n-C14:0) (LPLIPAL1G140), EC 3.1.1.5
   1-Acyl-sn-glycero-3-phosphoglycerol (n-C14:0) + H2O => Glycerophosphoglycerol + H+ + tetradecanoate (n-C14:0)  (cytosol)
   Genes: H0506_RS03075 [WP_011680924.1]

116. Lysophospholipase L1 (2-acylglycerophosphoglycerol, n-C14:1) (LPLIPAL1G141), EC 3.1.1.5
   1-Acyl-sn-glycero-3-phosphoglycerol (n-C14:1) + H2O => Glycerophosphoglycerol + H+ + tetradecenoate (n-C14:1)  (cytosol)
   Genes: H0506_RS03075 [WP_011680924.1]

117. Lysophospholipase L1 (2-acylglycerophosphoglycerol, n-C16:0) (LPLIPAL1G160), EC 3.1.1.5
   1-Acyl-sn-glycero-3-phosphoglycerol (n-C16:0) + H2O => Glycerophosphoglycerol + H+ + Hexadecanoate (n-C16:0)  (cytosol)
   Genes: H0506_RS03075 [WP_011680924.1]

118. Lysophospholipase L1 (2-acylglycerophosphoglycerol, n-C16:1) (LPLIPAL1G161), EC 3.1.1.5
   1-Acyl-sn-glycero-3-phosphoglycerol (n-C16:1) + H2O => Glycerophosphoglycerol + H+ + Hexadecenoate (n-C16:1)  (cytosol)
   Genes: H0506_RS03075 [WP_011680924.1]

119. Lysophospholipase L1 (2-acylglycerophosphoglycerol, n-C18:0) (LPLIPAL1G180), EC 3.1.1.5
   1-Acyl-sn-glycero-3-phosphoglycerol (n-C18:0) + H2O => Glycerophosphoglycerol + H+ + octadecanoate (n-C18:0)  (cytosol)
   Genes: H0506_RS03075 [WP_011680924.1]

120. Lysophospholipase L1 (2-acylglycerophosphoglycerol, n-C18:1) (LPLIPAL1G181), EC 3.1.1.5
   1-Acyl-sn-glycero-3-phosphoglycerol (n-C18:1) + H2O => Glycerophosphoglycerol + H+ + octadecenoate (n-C18:1)  (cytosol)
   Genes: H0506_RS03075 [WP_011680924.1]

121. Lysophospholipase L2 (2-acylglycerophosphotidate, n-C12:0) (LPLIPAL2A120), EC 3.1.1.5
   2-dodecanoyl-sn-glycerol 3-phosphate + H2O => laurate + Glycerol 3-phosphate + 2 H+  (cytosol)
   Genes: H0506_RS03075 [WP_011680924.1]

122. glycerol-3-phosphate acyltransferase (C12:0) (G3PAT120), EC 2.3.1.15
   Dodecanoyl-ACP (n-C12:0ACP) + Glycerol 3-phosphate => 1-acyl-sn-glycerol 3-phosphate(2-) + acyl carrier protein  (cytosol)
   Genes: plsY [WP_002950167.1] or (STH8232_RS03390 and STH8232_RS00230)

123. 1-tetradecanoyl-sn-glycerol 3-phosphate O-acyltransferase (n-C12:0) (AGPAT120), EC 2.3.1.51
   1-acyl-sn-glycerol 3-phosphate(2-) + Dodecanoyl-ACP (n-C12:0ACP) => acyl carrier protein + 1,2-didodecanoyl-sn-glycerol 3-phosphate  (cytosol)
   Genes: STH8232_RS07765 or WP_014621872.1

124. Lysophospholipase L1 (2-acylglycerophosphotidate, n-C12:0) (LPLIPAL1A120), EC 3.1.1.5
   1-acyl-sn-glycerol 3-phosphate(2-) + H2O => laurate + Glycerol 3-phosphate + H+  (cytosol)
   Genes: H0506_RS03075 [WP_011680924.1]

125. glycerol-3-phosphate acyltransferase (C14:0) (G3PAT140), EC 2.3.1.15
   Glycerol 3-phosphate + Myristoyl-ACP (n-C14:0ACP) => 1-tetradecanoyl-sn-glycerol 3-phosphate + acyl carrier protein  (cytosol)
   Genes: plsY [WP_002950167.1] or (STH8232_RS00230 and STH8232_RS03390)

126. 1-tetradecanoyl-sn-glycerol 3-phosphate O-acyltransferase (n-C14:0) (AGPAT140), EC 2.3.1.51
   1-tetradecanoyl-sn-glycerol 3-phosphate + Myristoyl-ACP (n-C14:0ACP) => acyl carrier protein + 1,2-ditetradecanoyl-sn-glycerol 3-phosphate  (cytosol)
   Genes: WP_014621872.1 or STH8232_RS07765

127. Lysophospholipase L1 (2-acylglycerophosphotidate, n-C14:0) (LPLIPAL1A140), EC 3.1.1.5
   1-tetradecanoyl-sn-glycerol 3-phosphate + H2O => Glycerol 3-phosphate + H+ + tetradecanoate (n-C14:0)  (cytosol)
   Genes: H0506_RS03075 [WP_011680924.1]

128. glycerol-3-phosphate acyltransferase (C14:1) (G3PAT141), EC 2.3.1.15
   Glycerol 3-phosphate + cis-tetradec-7-enoyl-[acyl-carrier protein] (n-C14:1) => 1-tetradec-7-enoyl-sn-glycerol 3-phosphate + acyl carrier protein  (cytosol)
   Genes: plsY [WP_002950167.1] or (STH8232_RS03390 and STH8232_RS00230)

129. 1-tetradec-7-enoyl-sn-glycerol 3-phosphate O-acyltransferase (n-C14:1) (AGPAT141), EC 2.3.1.51
   1-tetradec-7-enoyl-sn-glycerol 3-phosphate + cis-tetradec-7-enoyl-[acyl-carrier protein] (n-C14:1) => acyl carrier protein + 1,2-ditetradec-7-enoyl-sn-glycerol 3-phosphate  (cytosol)
   Genes: WP_014621872.1 or STH8232_RS07765

130. Lysophospholipase L1 (2-acylglycerophosphotidate, n-C14:1) (LPLIPAL1A141), EC 3.1.1.5
   1-tetradec-7-enoyl-sn-glycerol 3-phosphate + H2O => Glycerol 3-phosphate + H+ + tetradecenoate (n-C14:1)  (cytosol)
   Genes: H0506_RS03075 [WP_011680924.1]

131. glycerol-3-phosphate acyltransferase (C16:0) (G3PAT160), EC 2.3.1.15
   Glycerol 3-phosphate + Palmitoyl-ACP (n-C16:0ACP) => 1-hexadecanoyl-sn-glycerol 3-phosphate + acyl carrier protein  (cytosol)
   Genes: plsY [WP_002950167.1] or (STH8232_RS03390 and STH8232_RS00230)

132. 1-hexadecanoyl-sn-glycerol 3-phosphate O-acyltransferase (n-C16:0) (AGPAT160), EC 2.3.1.51
   1-hexadecanoyl-sn-glycerol 3-phosphate + Palmitoyl-ACP (n-C16:0ACP) => acyl carrier protein + 1,2-dihexadecanoyl-sn-glycerol 3-phosphate  (cytosol)
   Genes: STH8232_RS07765 or WP_014621872.1

133. Lysophospholipase L1 (2-acylglycerophosphotidate, n-C16:0) (LPLIPAL1A160), EC 3.1.1.5
   1-hexadecanoyl-sn-glycerol 3-phosphate + H2O => Glycerol 3-phosphate + H+ + Hexadecanoate (n-C16:0)  (cytosol)
   Genes: H0506_RS03075 [WP_011680924.1]

134. glycerol-3-phosphate acyltransferase (C16:1) (G3PAT161), EC 2.3.1.15
   Glycerol 3-phosphate + cis-hexadec-9-enoyl-[acyl-carrier protein] (n-C16:1) => 1-hexadec-9-enoyl-sn-glycerol 3-phosphate + acyl carrier protein  (cytosol)
   Genes: plsY [WP_002950167.1] or (STH8232_RS00230 and STH8232_RS03390)

135. 1-hexadec-7-enoyl-sn-glycerol 3-phosphate O-acyltransferase (n-C16:1) (AGPAT161), EC 2.3.1.51
   1-hexadec-9-enoyl-sn-glycerol 3-phosphate + cis-hexadec-9-enoyl-[acyl-carrier protein] (n-C16:1) => acyl carrier protein + 1,2-dihexadec-9-enoyl-sn-glycerol 3-phosphate  (cytosol)
   Genes: STH8232_RS07765 or WP_014621872.1

136. Lysophospholipase L1 (2-acylglycerophosphotidate, n-C16:1) (LPLIPAL1A161), EC 3.1.1.5
   1-hexadec-9-enoyl-sn-glycerol 3-phosphate + H2O => Glycerol 3-phosphate + H+ + Hexadecenoate (n-C16:1)  (cytosol)
   Genes: H0506_RS03075 [WP_011680924.1]

137. glycerol-3-phosphate acyltransferase (C18:0) (G3PAT180), EC 2.3.1.15
   Glycerol 3-phosphate + Octadecanoyl-ACP (n-C18:0ACP) => 1-octadecanoyl-sn-glycerol 3-phosphate + acyl carrier protein  (cytosol)
   Genes: plsY [WP_002950167.1] or (STH8232_RS03390 and STH8232_RS00230)

138. 1-octadecanoyl-sn-glycerol 3-phosphate O-acyltransferase (n-C18:0) (AGPAT180), EC 2.3.1.51
   1-octadecanoyl-sn-glycerol 3-phosphate + Octadecanoyl-ACP (n-C18:0ACP) => acyl carrier protein + 1,2-dioctadecanoyl-sn-glycerol 3-phosphate  (cytosol)
   Genes: WP_014621872.1 or STH8232_RS07765

139. Lysophospholipase L1 (2-acylglycerophosphotidate, n-C18:0) (LPLIPAL1A180), EC 3.1.1.5
   1-octadecanoyl-sn-glycerol 3-phosphate + H2O => Glycerol 3-phosphate + H+ + octadecanoate (n-C18:0)  (cytosol)
   Genes: H0506_RS03075 [WP_011680924.1]

140. glycerol-3-phosphate acyltransferase (C18:1) (G3PAT181), EC 2.3.1.15
   Glycerol 3-phosphate + cis-octadec-11-enoyl-[acyl-carrier protein] (n-C18:1) => 1-octadec-11-enoyl-sn-glycerol 3-phosphate + acyl carrier protein  (cytosol)
   Genes: plsY [WP_002950167.1] or (STH8232_RS00230 and STH8232_RS03390)

141. 1-octadec-7-enoyl-sn-glycerol 3-phosphate O-acyltransferase (n-C18:1) (AGPAT181), EC 2.3.1.51
   1-octadec-11-enoyl-sn-glycerol 3-phosphate + cis-octadec-11-enoyl-[acyl-carrier protein] (n-C18:1) => acyl carrier protein + 1,2-dioctadec-11-enoyl-sn-glycerol 3-phosphate  (cytosol)
   Genes: STH8232_RS07765 or WP_014621872.1

142. Lysophospholipase L1 (2-acylglycerophosphotidate, n-C18:1) (LPLIPAL1A181), EC 3.1.1.5
   1-octadec-11-enoyl-sn-glycerol 3-phosphate + H2O => Glycerol 3-phosphate + H+ + octadecenoate (n-C18:1)  (cytosol)
   Genes: H0506_RS03075 [WP_011680924.1]

143. glycerol-3-phosphate cytidylyltransferase (G3PCT), EC 2.7.7.39
   CTP + Glycerol 3-phosphate + H+ => CDPglycerol + Diphosphate  (cytosol)

144. Glycerol-3-Phosphate Dehydrogenase (NAD) (G3PD1), EC 1.1.1.94
   Glycerol 3-phosphate + NAD+ <=> Dihydroxyacetone phosphate + H+ + NADH  (cytosol)
   Genes: STH8232_RS09070 or STH8232_RS09070

145. Alkaline Phosphatase (ALKP), EC 3.1.3.1
   Dihydroxyacetone phosphate + H2O => glycerone + phosphate  (cytosol)
   Genes: WP_014621364.1

146. Acyl-CoA:glycerone-phosphate O-acyltransferase (GPOAT)
   Acyl coenzyme A + Dihydroxyacetone phosphate <=> 1-acylglycerone 3-phosphate(2-) + CoA + H+  (cytosol)
   Genes: STH8232_RS06160 or WP_011681256.1

147. glycerol-3-phosphate dehydrogenase (NADP) (G3PD2), EC 1.1.1.94
   Glycerol 3-phosphate + NADP+ => Dihydroxyacetone phosphate + H+ + NADPH  (cytosol)
   Genes: STH8232_RS09070 or STH8232_RS09070

148. Lysophospholipase L2 (2-acylglycerophosphotidate, n-C14:0) (LPLIPAL2A140), EC 3.1.1.5
   2-tetradecanoyl-sn-glycerol 3-phosphate + H2O => Glycerol 3-phosphate + 2 H+ + tetradecanoate (n-C14:0)  (cytosol)
   Genes: H0506_RS03075 [WP_011680924.1]

149. Lysophospholipase L2 (2-acylglycerophosphotidate, n-C14:1) (LPLIPAL2A141), EC 3.1.1.5
   2-tetradec-7-enoyl-sn-glycerol 3-phosphate + H2O => Glycerol 3-phosphate + 2 H+ + tetradecenoate (n-C14:1)  (cytosol)
   Genes: H0506_RS03075 [WP_011680924.1]

150. Lysophospholipase L2 (2-acylglycerophosphotidate, n-C16:0) (LPLIPAL2A160), EC 3.1.1.5
   2-hexadecanoyl-sn-glycerol 3-phosphate + H2O => Glycerol 3-phosphate + 2 H+ + Hexadecanoate (n-C16:0)  (cytosol)
   Genes: H0506_RS03075 [WP_011680924.1]

151. Lysophospholipase L2 (2-acylglycerophosphotidate, n-C16:1) (LPLIPAL2A161), EC 3.1.1.5
   2-hexadec-9-enoyl-sn-glycerol 3-phosphate + H2O => Glycerol 3-phosphate + 2 H+ + Hexadecenoate (n-C16:1)  (cytosol)
   Genes: H0506_RS03075 [WP_011680924.1]

152. Lysophospholipase L2 (2-acylglycerophosphotidate, n-C18:0) (LPLIPAL2A180), EC 3.1.1.5
   2-octadecanoyl-sn-glycerol 3-phosphate + H2O => Glycerol 3-phosphate + 2 H+ + octadecanoate (n-C18:0)  (cytosol)
   Genes: H0506_RS03075 [WP_011680924.1]

153. Lysophospholipase L2 (2-acylglycerophosphotidate, n-C18:1) (LPLIPAL2A181), EC 3.1.1.5
   2-octadec-11-enoyl-sn-glycerol 3-phosphate + H2O => Glycerol 3-phosphate + 2 H+ + octadecenoate (n-C18:1)  (cytosol)
   Genes: H0506_RS03075 [WP_011680924.1]

154. Lysophospholipase L2 (2-acylglycerophosphoethanolamine, n-C12:0) (LPLIPAL2E120), EC 3.1.1.5
   2-Acyl-sn-glycero-3-phosphoethanolamine (n-C12:0) + H2O => laurate + sn-Glycero-3-phosphoethanolamine + H+  (cytosol)
   Genes: H0506_RS03075 [WP_011680924.1]

155. Lysophospholipase L2 (2-acylglycerophosphoethanolamine, n-C14:0) (LPLIPAL2E140), EC 3.1.1.5
   2-Acyl-sn-glycero-3-phosphoethanolamine (n-C14:0) + H2O => sn-Glycero-3-phosphoethanolamine + H+ + tetradecanoate (n-C14:0)  (cytosol)
   Genes: H0506_RS03075 [WP_011680924.1]

156. Lysophospholipase L2 (2-acylglycerophosphoethanolamine, n-C14:1) (LPLIPAL2E141), EC 3.1.1.5
   2-Acyl-sn-glycero-3-phosphoethanolamine (n-C14:1) + H2O => sn-Glycero-3-phosphoethanolamine + H+ + tetradecenoate (n-C14:1)  (cytosol)
   Genes: H0506_RS03075 [WP_011680924.1]

157. Lysophospholipase L2 (2-acylglycerophosphoethanolamine, n-C16:0) (LPLIPAL2E160), EC 3.1.1.5
   2-Acyl-sn-glycero-3-phosphoethanolamine (n-C16:0) + H2O => sn-Glycero-3-phosphoethanolamine + H+ + Hexadecanoate (n-C16:0)  (cytosol)
   Genes: H0506_RS03075 [WP_011680924.1]

158. Lysophospholipase L2 (2-acylglycerophosphoethanolamine, n-C16:1) (LPLIPAL2E161), EC 3.1.1.5
   2-Acyl-sn-glycero-3-phosphoethanolamine (n-C16:1) + H2O => sn-Glycero-3-phosphoethanolamine + H+ + Hexadecenoate (n-C16:1)  (cytosol)
   Genes: H0506_RS03075 [WP_011680924.1]

159. Lysophospholipase L2 (2-acylglycerophosphoethanolamine, n-C18:0) (LPLIPAL2E180), EC 3.1.1.5
   2-Acyl-sn-glycero-3-phosphoethanolamine (n-C18:0) + H2O => sn-Glycero-3-phosphoethanolamine + H+ + octadecanoate (n-C18:0)  (cytosol)
   Genes: H0506_RS03075 [WP_011680924.1]

160. Lysophospholipase L2 (2-acylglycerophosphoethanolamine, n-C18:1) (LPLIPAL2E181), EC 3.1.1.5
   2-Acyl-sn-glycero-3-phosphoethanolamine (n-C18:1) + H2O => sn-Glycero-3-phosphoethanolamine + H+ + octadecenoate (n-C18:1)  (cytosol)
   Genes: H0506_RS03075 [WP_011680924.1]

161. Lysophospholipase L2 (2-acylglycerophosphoglycerol, n-C12:0) (LPLIPAL2G120), EC 3.1.1.5
   2-Acyl-sn-glycero-3-phosphoglycerol (n-C12:0) + H2O => laurate + Glycerophosphoglycerol + H+  (cytosol)
   Genes: H0506_RS03075 [WP_011680924.1]

162. Lysophospholipase L2 (2-acylglycerophosphoglycerol, n-C14:0) (LPLIPAL2G140), EC 3.1.1.5
   2-Acyl-sn-glycero-3-phosphoglycerol (n-C14:0) + H2O => Glycerophosphoglycerol + H+ + tetradecanoate (n-C14:0)  (cytosol)
   Genes: H0506_RS03075 [WP_011680924.1]

163. Lysophospholipase L2 (2-acylglycerophosphoglycerol, n-C14:1) (LPLIPAL2G141), EC 3.1.1.5
   2-Acyl-sn-glycero-3-phosphoglycerol (n-C14:1) + H2O => Glycerophosphoglycerol + H+ + tetradecenoate (n-C14:1)  (cytosol)
   Genes: H0506_RS03075 [WP_011680924.1]

164. Lysophospholipase L2 (2-acylglycerophosphoglycerol, n-C16:0) (LPLIPAL2G160), EC 3.1.1.5
   2-Acyl-sn-glycero-3-phosphoglycerol (n-C16:0) + H2O => Glycerophosphoglycerol + H+ + Hexadecanoate (n-C16:0)  (cytosol)
   Genes: H0506_RS03075 [WP_011680924.1]

165. Lysophospholipase L2 (2-acylglycerophosphoglycerol, n-C16:1) (LPLIPAL2G161), EC 3.1.1.5
   2-Acyl-sn-glycero-3-phosphoglycerol (n-C16:1) + H2O => Glycerophosphoglycerol + H+ + Hexadecenoate (n-C16:1)  (cytosol)
   Genes: H0506_RS03075 [WP_011680924.1]

166. Lysophospholipase L2 (2-acylglycerophosphoglycerol, n-C18:0) (LPLIPAL2G180), EC 3.1.1.5
   2-Acyl-sn-glycero-3-phosphoglycerol (n-C18:0) + H2O => Glycerophosphoglycerol + H+ + octadecanoate (n-C18:0)  (cytosol)
   Genes: H0506_RS03075 [WP_011680924.1]

167. Lysophospholipase L2 (2-acylglycerophosphoglycerol, n-C18:1) (LPLIPAL2G181), EC 3.1.1.5
   2-Acyl-sn-glycero-3-phosphoglycerol (n-C18:1) + H2O => Glycerophosphoglycerol + H+ + octadecenoate (n-C18:1)  (cytosol)
   Genes: H0506_RS03075 [WP_011680924.1]

168. Phosphoethanolamine Cytidyltransferase (PETHCT), EC 2.7.7.14
   CTP + O-phosphonatoethanaminium(1-) + H+ => CDP-ethanolamine(1-) + Diphosphate  (cytosol)
   Genes: STH8232_RS08045

169. Alkyl Acylglycerol Phosphoethanolamine Transferase (AGLPET)
   1-alkyl 2-acylglycerol + CDP-ethanolamine(1-) + H+ => 1-alkyl 2-acylglycerol 3-phosphoethanolamine + CMP + H2O  (cytosol)
   Genes: STH8232_RS08410 or WP_011227524.1